Gut microbiome atlas model msp_0150c: Citrate cycle (TCA cycle)
Organism: [Clostridium] methylpentosum (metagenomic species pangenome msp_0150c)
10 reactions.
The model file names no subsystems; reactions are grouped by the subsystem or pathway that their identifiers have in BiGG, VMH, KEGG or MetaCyc, so a group may be only a fragment of its pathway.

- NAD + L-Malate <-> NADH + Oxaloacetate + H+ in the cytosol. (S)-malate:NAD+ oxidoreductase (EC 1.1.1.37), no gene assigned.
- ATP + Pyruvate + H2CO3 <-> ADP + Phosphate + Oxaloacetate + H+ in the cytosol. Pyruvate:carbon-dioxide ligase (ADP-forming) (EC 6.4.1.1), no gene assigned.
- H2O + Acetyl-CoA + Oxaloacetate -> CoA + H+ + Citrate in the cytosol. Citrate oxaloacetate-lyase ((pro-3S)-CH2COO- -> acetyl-CoA) (EC 2.3.3.1, 2.3.3.3, 4.1.3.7), no gene assigned.
- Citrate <-> H2O + cis-Aconitate in the cytosol. citrate hydro-lyase (EC 4.2.1.3, 4.2.1.4), no gene assigned.
- Isocitrate <-> H2O + cis-Aconitate in the cytosol. isocitrate hydro-lyase (EC 4.2.1.3), no gene assigned.
- NAD + Isocitrate -> NADH + CO2 + 2-Oxoglutarate in the cytosol. Isocitrate:NAD+ oxidoreductase (decarboxylating) (EC 1.1.1.41, 1.1.1.286), no gene assigned.
- CoA + 2-Oxoglutarate + 2 Oxidizedferredoxin -> CO2 + 2 H+ + Succinyl-CoA + 2 Reducedferredoxin in the cytosol. 2-oxoglutarate:ferredoxin oxidoreductase (decarboxylating) (EC 1.2.7.3), no gene assigned.
- Succinyl-CoA + Dihydrolipoamide <-> CoA + S-Succinyldihydrolipoamide in the cytosol. succinyl-CoA:enzyme N6-(dihydrolipoyl)lysine S-succinyltransferase (EC 2.3.1.61), no gene assigned.
- L-Malate <-> H2O + Fumarate in the cytosol. (S)-Malate hydro-lyase (EC 4.2.1.2), no gene assigned.
- Succinate + Q <-> Fumarate + QH2 in the cytosol. Succinate:ubiquinone oxidoreductase (EC 1.3.5.1), no gene assigned.